L-valine degradation I in an organism or community that the file does not name
Subsystem of filtered-Reactions.tbl (DriesClose/Validation-PaRMMoSaHN), a genome-scale metabolic model of an organism or community that the file does not name. It holds 10 reactions and 8 genes.

- 2-Oxoglutarate + L-Leucine <-> L-Glutamate + 4MOP in the cytosol. L-Leucine:2-oxoglutarate aminotransferase (EC 2.6.1.42), encoded by NOEMGP_12645. KEGG R01090; MetaNetX MNXR96229.
- 2-Oxoglutarate + L-Valine <-> L-Glutamate + 3-Methyl-2-oxobutanoate in the cytosol. L-Valine:2-oxoglutarate aminotransferase (EC 2.6.1.42), encoded by NOEMGP_12645. KEGG R01214; MetaNetX MNXR96230.
- 2-Oxoglutarate + L-Isoleucine <-> L-Glutamate + 3MOP in the cytosol. L-Isoleucine:2-oxoglutarate aminotransferase (EC 2.6.1.42), encoded by NOEMGP_12645. KEGG R02199; MetaNetX MNXR96228.
- NAD + CoA + 3MOP -> CO2 + NADH + 2-Methylbutyryl-CoA in the cytosol. (S)-3-methyl-2-oxopentanoate:NAD+ 2-oxidoreductase (CoA-methylbutanoylating) (EC 1.2.1.25), encoded by NOEMGP_03850 or NOEMGP_05915. MetaNetX MNXR102174.
- NAD + CoA + 3-Methyl-2-oxobutanoate -> CO2 + NADH + Isobutyryl-CoA in the cytosol. 3-methyl-2-oxobutanoate:NAD+ oxidoreductase (CoA-mehtylpropanoylating) (EC 1.2.1.25), encoded by NOEMGP_03850 or NOEMGP_05915. KEGG R01210; MetaNetX MNXR102173.
- NAD + CoA + 4MOP -> CO2 + NADH + Isovaleryl-CoA in the cytosol. 4-methyl-2-oxopentanoate:NAD+ oxidoreductase (CoA-mehtylpropanoylating) (EC 1.2.1.25), encoded by NOEMGP_03850 or NOEMGP_05915. KEGG R01651; MetaNetX MNXR102172.
- (S)-3-Hydroxybutyryl-CoA <-> H2O + Crotonyl-CoA in the cytosol. (S)-3-Hydroxybutanoyl-CoA hydro-lyase (EC 4.2.1.150), no gene assigned. KEGG R03026; MetaNetX MNXR97883.
- (R)-3-Hydroxybutanoyl-CoA <-> H2O + Crotonyl-CoA in the cytosol. (3R)-3-Hydroxybutanoyl-CoA hydro-lyase (EC 4.2.1.150), no gene assigned. KEGG R03027; MetaNetX MNXR107898.
- H+ + H2O + Crotonyl-CoA <-> 3-Hydroxybutanoyl-CoA in the cytosol. rxn03874 (EC 4.2.1.150), no gene assigned. KEGG R05595; MetaNetX MNXR109706.
- H+ + NADH + Tiglyl-CoA -> NAD + 2-Methylbutyryl-CoA in the cytosol. 2-methyl-branched-chain-acyl-CoA:NAD+ 2-oxidoreductase (EC 1.3.8.5, 1.3.1.52), encoded by NOEMGP_08315 or NOEMGP_09935 or NOEMGP_10630 or NOEMGP_10690 or NOEMGP_13935.

Genes: NOEMGP_12645, NOEMGP_03850, NOEMGP_05915, NOEMGP_08315, NOEMGP_09935, NOEMGP_10630, NOEMGP_10690, NOEMGP_13935